A KEGG organism pathway
Organism: Cycloclasticus sp. PY97N (Prokaryotes > Bacteria > other Gammaproteobacteria > Cycloclasticus)
Derived from the reference map by orthology, which does not show that the pathway is active here.
Only part of this genome's gene assignments is listed here.

Interactions and regulation (reference wiring, genes placed by orthology):
* Orthophosphate is linked to phoR (relation type not given).
* phoR activates phoB by phosphorylation.
* ntrC induces expression of glnA.
* flgM inhibits fliA.

Genes:
* ccoN (CPC19_08935): cytochrome c oxidase cbb3-type subunit I [K00404; EC 7.1.1.9]
* ccoO (CPC19_08940): cytochrome c oxidase cbb3-type subunit II [K00405]
* ccoP (CPC19_08950): cytochrome c oxidase cbb3-type subunit III [K00406]
* petA (CPC19_04695): ubiquinol-cytochrome c reductase iron-sulfur subunit [K00411; EC 7.1.1.8]
* CPC19_04700: cytochrome b [K00412]
* cydB (CPC19_11315): cytochrome bd ubiquinol oxidase subunit II [K00426; EC 7.1.1.7]
* CPC19_06440: acetyl-CoA C-acetyltransferase [K00626; EC 2.3.1.9]
* CPC19_10990: acetyl-CoA C-acetyltransferase [K00626; EC 2.3.1.9]
* glnD (CPC19_07665): [protein-PII] uridylyltransferase [K00990; EC 2.7.7.59]
* CPC19_11110: hypothetical protein [K01791; EC 5.1.3.14]
* glnA (CPC19_01395): glutamine synthetase [K01915; EC 6.3.1.2]
* pstS (CPC19_11585): phosphate transport system substrate-binding protein [K02040]
* flgM (CPC19_05730): negative regulator of flagellin synthesis FlgM [K02398]
* fliA (CPC19_05200): RNA polymerase sigma factor FliA [K02405]
* CPC19_11650: sigma-54-dependent Fis family transcriptional regulator [K02667]
* CPC19_04620: RNA polymerase factor sigma-54 [K03092]
* csrA (CPC19_08310): carbon storage regulator [K03563]
* CPC19_07345: serine peptidase [K04771; EC 3.4.21.107]
* CPC19_08075: serine protease [K04771; EC 3.4.21.107]
* phoR (CPC19_11590): two-component system, OmpR family, phosphate regulon sensor histidine kinase PhoR [K07636; EC 2.7.13.3]
* CPC19_06195: two-component sensor histidine kinase [K07642; EC 2.7.13.3]
* phoB (CPC19_11595): two-component system, OmpR family, phosphate regulon response regulator PhoB [K07657]
* ntrC (CPC19_01380): two-component system, NtrC family, nitrogen regulation response regulator GlnG [K07712]
* CPC19_09120: sigma-54-dependent Fis family transcriptional regulator [K10943]
* CPC19_10630: response regulator [K11443]

This pathway is Two-component system - Cycloclasticus sp. PY97N.
KEGG pathway cyy02020
Class: Environmental Information Processing > Signal transduction
